AGORA2 Salmonella enterica subsp enterica serovar Montevideo str IA 2010008286: ROS detoxification
Organism: Salmonella enterica subsp enterica serovar Montevideo str IA 2010008286
3 reactions and 6 genes.

1. Superoxide Dismutase (SPODM), EC 1.15.1.1
   2 H+ + 2 superoxide -> Hydrogen peroxide + O2  (cytosol)
   Genes: SEEM8286_RS37025 or SEEM8286_RS41210 or SEEM8286_RS41255
   KEGG R00275; MetaNetX MNXR104498

2. hydrogen peroxide reductase (thioredoxin) (THIORDXi), EC 1.11.1.7
   Hydrogen peroxide + Reduced thioredoxin -> 2 H2O + Oxidized thioredoxin  (cytosol)
   Genes: SEEM8286_RS37425
   MetaNetX MNXR84323

3. Hydrogen-Peroxide:Hydrogen-Peroxide Oxidoreductase Ec:1.11.1.6 (r0010)
   2 Hydrogen peroxide -> 2 H2O + O2  (cytosol)
   Genes: SEEM8286_RS40670 or SEEM8286_RS36775
   MetaNetX MNXR1045

Genes: SEEM8286_RS37025, SEEM8286_RS41210, SEEM8286_RS41255, SEEM8286_RS37425, SEEM8286_RS40670, SEEM8286_RS36775